target_model_Cluster06_t1pks (kaist-sbml/gem): Inorganic Ion Transport and Metabolism
Organism: an organism or community that the file does not name
44 reactions and 124 genes.

1. arsenate reductase, EC 1.20.4.1
   2 mycothiol (reduced) + arsenate -> H2O + arsenite + mycothiol (oxidized - dimer)  (cytoplasm)
   Genes: SAP1_RS30985

2. calcium (Ca+2) transport in/out via proton antiport
   H+ [extracellular] + Calcium [cytoplasm] <-> Calcium [extracellular] + H+ [cytoplasm]
   Genes: SAP1_RS32385

3. Cadmium (Cd+2) ABC transporter
   H2O [cytoplasm] + ATP [cytoplasm] + Cadmium [cytoplasm] -> H+ [cytoplasm] + ADP [cytoplasm] + Phosphate [cytoplasm] + Cadmium [extracellular]
   Genes: SAP1_RS03595 or SAP1_RS27580

4. cadmium (Cd+2) transport in/out via proton antiport
   H+ [extracellular] + Cadmium [cytoplasm] <-> H+ [cytoplasm] + Cadmium [extracellular]
   Genes: SAP1_RS26120 or SAP1_RS38430 or SAP1_RS26120 or SAP1_RS38430

5. chloride transport out via proton antiport (2:1)
   2 Chloride [extracellular] + H+ [cytoplasm] -> H+ [extracellular] + 2 Chloride [cytoplasm]
   Genes: SCO5964 or SCO6320

6. ferricoelichelin transport via ABC system
   H2O [cytoplasm] + Ferricoelichelin [extracellular] + ATP [cytoplasm] -> Ferricoelichelin [cytoplasm] + ADP [cytoplasm] + H+ [cytoplasm] + Phosphate [cytoplasm]
   Genes: (SCO0494 and SAP1_RS03510 and SAP1_RS33475 and SAP1_RS17215 and SAP1_RS33470 and SAP1_RS33465) or (SAP1_RS17215 and SAP1_RS03515 and SCO7399 and SAP1_RS37140 and SAP1_RS03510 and SAP1_RS33475)

7. coelichelin secretion
   Coelichelin (unloaded) [cytoplasm] + H+ [extracellular] -> H+ [cytoplasm] + Coelichelin (unloaded) [extracellular]
   Genes: SAP1_RS08350 and SAP1_RS14580 and SAP1_RS27415 and SAP1_RS37890 and SAP1_RS29380 and SAP1_RS29385 and SAP1_RS37185 and SAP1_RS20080 and SAP1_RS20980 and SAP1_RS08325 and SAP1_RS12390 and SAP1_RS12395 and SAP1_RS04840 and SAP1_RS14575 and SAP1_RS14570 and SAP1_RS08355 and SAP1_RS22095 and SAP1_RS29425 and SAP1_RS14585 and SAP1_RS27415

8. iron (III) transport via ABC system, EC 3.6.3.30
   H2O [cytoplasm] + Fe3+ [extracellular] + ATP [cytoplasm] -> Phosphate [cytoplasm] + H+ [cytoplasm] + Fe3+ [cytoplasm] + ADP [cytoplasm]
   Genes: SAP1_RS12990 and SAP1_RS26625 and SAP1_RS27045 and SAP1_RS12740 and SAP1_RS16400 and SAP1_RS16075 and SAP1_RS11505 and SAP1_RS18175 and SAP1_RS30505 and SAP1_RS33750 and SAP1_RS07480 and SAP1_RS07485 and SAP1_RS16780 and SAP1_RS38120 and SAP1_RS16355 and SAP1_RS34955 and SAP1_RS17250 and SAP1_RS13535 and SAP1_RS07200 and SAP1_RS33010 and SAP1_RS37140 and SAP1_RS08300 and SAP1_RS18825 and SAP1_RS09125 and SAP1_RS16485 and SAP1_RS13675 and SAP1_RS34590 and SAP1_RS25125 and SAP1_RS09210 and SAP1_RS14445 and SAP1_RS38140 and SAP1_RS32520 and SAP1_RS10380 and SAP1_RS18285 and SAP1_RS17815 and SAP1_RS30550 and SAP1_RS20530 and SAP1_RS11250 and SAP1_RS15560 and SAP1_RS32405 and SCO5924 and SCO5925

9. ferrioxamine B transport via ABC system
   Ferrioxamine B [extracellular] + H2O [cytoplasm] + ATP [cytoplasm] -> ADP [cytoplasm] + H+ [cytoplasm] + Ferrioxamine B [cytoplasm] + Phosphate [cytoplasm]
   Genes: (SAP1_RS17215 and SAP1_RS03515 and SCO7399 and SAP1_RS37140 and SAP1_RS03510 and SAP1_RS33475) or SAP1_RS27285

10. ferrioxamine E transport via ABC system
   H2O [cytoplasm] + Ferrioxamine E [extracellular] + ATP [cytoplasm] -> ADP [cytoplasm] + H+ [cytoplasm] + Phosphate [cytoplasm] + Ferrioxamine E [cytoplasm]
   Genes: SAP1_RS27285

11. magnesium (+2) transport in via diffusion
   magnesium [extracellular] -> magnesium [cytoplasm]
   Genes: SAP1_RS32320 or SAP1_RS34225 or SAP1_RS10750 or SAP1_RS16165

12. Magnesium (Mg+2) ABC transporter  (uptake)
   H2O [cytoplasm] + ATP [cytoplasm] + magnesium [extracellular] -> magnesium [cytoplasm] + ADP [cytoplasm] + H+ [cytoplasm] + Phosphate [cytoplasm]
   Genes: SAP1_RS20205

13. manganese (Mn+2) transport out via proton antiport
   Mn2+ [cytoplasm] + H+ [extracellular] -> H+ [cytoplasm] + Mn2+ [extracellular]
   Genes: SAP1_RS26120 or SAP1_RS38430 or SAP1_RS26120 or SAP1_RS38430

14. molybdate transport via ABC system, EC 3.6.3.29
   Molybdate [extracellular] + H2O [cytoplasm] + ATP [cytoplasm] -> Molybdate [cytoplasm] + ADP [cytoplasm] + H+ [cytoplasm] + Phosphate [cytoplasm]
   Genes: SAP1_RS09115 and SAP1_RS09120 and SAP1_RS12990 and SAP1_RS26625 and SAP1_RS27045 and SAP1_RS12740 and SAP1_RS11505 and SAP1_RS27875 and SAP1_RS18175 and SAP1_RS07480 and SAP1_RS07485 and SAP1_RS16780 and SAP1_RS13535 and SAP1_RS33010 and SAP1_RS37140 and SAP1_RS09125 and SAP1_RS13675 and SAP1_RS34590 and SAP1_RS25125 and SAP1_RS09210 and SAP1_RS38140 and SAP1_RS10380 and SAP1_RS18285 and SAP1_RS17815 and SAP1_RS20530 and SAP1_RS15560 and SAP1_RS32405

15. sodium transport out via proton antiport
   H+ [extracellular] + Sodium [cytoplasm] -> Sodium [extracellular] + H+ [cytoplasm]
   Genes: SAP1_RS32385

16. sodium proton antiporter (H:NA is 2)
   Sodium [cytoplasm] + 2 H+ [extracellular] -> 2 H+ [cytoplasm] + Sodium [extracellular]
   Genes: SAP1_RS23830 or SAP1_RS23830

17. ammonia reversible transport
   Ammonium [extracellular] <-> Ammonium [cytoplasm]
   Genes: SAP1_RS28945 or SAP1_RS13840

18. NO transport (diffusion)
   Nitric oxide [extracellular] <-> Nitric oxide [cytoplasm]
   Genes: none (spontaneous)

19. o2 transport via diffusion
   O2 [extracellular] <-> O2 [cytoplasm]
   Genes: none (spontaneous)

20. phosphate reversible transport via symport
   H+ [extracellular] + Phosphate [extracellular] <-> Phosphate [cytoplasm] + H+ [cytoplasm]
   Genes: SAP1_RS21085 or SAP1_RS33095

21. phosphate transport via ABC system (uptake)
   H2O [cytoplasm] + Phosphate [extracellular] + ATP [cytoplasm] -> ADP [cytoplasm] + H+ [cytoplasm] + 2 Phosphate [cytoplasm]
   Genes: (SAP1_RS12990 and SAP1_RS27045 and SAP1_RS18175 and SAP1_RS21080 and SAP1_RS33010 and SAP1_RS37140 and SAP1_RS38140 and SAP1_RS10380 and SAP1_RS15560 and SAP1_RS32405 and SAP1_RS21075 and SAP1_RS21070 and SAP1_RS21065) or SCO2428 or (SAP1_RS21080 and SCO6815 and SCO6816)

22. sulfate transport in via proton symport
   H+ [extracellular] + Sulfate [extracellular] -> Sulfate [cytoplasm] + H+ [cytoplasm]
   Genes: SCO3276

23. sulfate transport via ABC system, EC 3.6.3.25
   H2O [cytoplasm] + ATP [cytoplasm] + Sulfate [extracellular] -> Sulfate [cytoplasm] + ADP [cytoplasm] + Phosphate [cytoplasm] + H+ [cytoplasm]
   Genes: SAP1_RS09115 and SAP1_RS09120 and SAP1_RS12990 and SAP1_RS26625 and SAP1_RS27045 and SAP1_RS12740 and SAP1_RS11505 and SAP1_RS27875 and SAP1_RS18175 and SAP1_RS07480 and SAP1_RS07485 and SAP1_RS16780 and SAP1_RS13535 and SAP1_RS33010 and SAP1_RS37140 and SAP1_RS09125 and SAP1_RS13675 and SAP1_RS34590 and SAP1_RS25125 and SAP1_RS09210 and SAP1_RS38140 and SAP1_RS10380 and SAP1_RS18285 and SAP1_RS17815 and SAP1_RS20530 and SAP1_RS15560 and SAP1_RS32405

24. tungstate transport via ABC system
   H2O [cytoplasm] + tungstate [extracellular] + ATP [cytoplasm] -> Phosphate [cytoplasm] + H+ [cytoplasm] + tungstate [cytoplasm] + ADP [cytoplasm]
   Genes: SAP1_RS09115 and SAP1_RS09120 and SAP1_RS12990 and SAP1_RS26625 and SAP1_RS27045 and SAP1_RS12740 and SAP1_RS11505 and SAP1_RS27875 and SAP1_RS18175 and SAP1_RS07480 and SAP1_RS07485 and SAP1_RS16780 and SAP1_RS13535 and SAP1_RS33010 and SAP1_RS37140 and SAP1_RS09125 and SAP1_RS13675 and SAP1_RS34590 and SAP1_RS25125 and SAP1_RS09210 and SAP1_RS38140 and SAP1_RS10380 and SAP1_RS18285 and SAP1_RS17815 and SAP1_RS20530 and SAP1_RS15560 and SAP1_RS32405

25. cobalt transport in via permease (no H+)
   Co2+ [extracellular] -> Co2+ [cytoplasm]
   Genes: SAP1_RS32320 or SAP1_RS34225 or SAP1_RS10750 or SAP1_RS16165

26. cobalt (Co+2) transport out via proton antiport
   H+ [extracellular] + Co2+ [cytoplasm] -> Co2+ [extracellular] + H+ [cytoplasm]
   Genes: SAP1_RS26120 or SAP1_RS38430 or SAP1_RS26120 or SAP1_RS38430

27. Copper (Cu +1) ABC transporter
   H2O [cytoplasm] + Cu+ [cytoplasm] + ATP [cytoplasm] -> Cu+ [extracellular] + ADP [cytoplasm] + H+ [cytoplasm] + Phosphate [cytoplasm]
   Genes: SAP1_RS03595 or SAP1_RS27580 or SAP1_RS05100

28. copper transport in via proton antiport
   Cu+ [extracellular] + H+ [cytoplasm] -> H+ [extracellular] + Cu+ [cytoplasm]

29. Cuprous Oxidase (Cu+1)
   4 Cu+ + 4 H+ + O2 -> 2 H2O + 4 Cu2+  (cytoplasm)
   Genes: SCO3439 and SCO3440 and SCO6712

30. Copper (Cu+2) ABC transporter
   H2O [cytoplasm] + ATP [cytoplasm] + Cu2+ [cytoplasm] -> ADP [cytoplasm] + H+ [cytoplasm] + Cu2+ [extracellular] + Phosphate [cytoplasm]
   Genes: SAP1_RS03595 or SAP1_RS27580

31. copper transport in via permease (no H+)
   Cu2+ [extracellular] -> Cu2+ [cytoplasm]

32. iron (II) transport in via proton symport
   H+ [extracellular] + Fe2+ [extracellular] -> Fe2+ [cytoplasm] + H+ [cytoplasm]
   Genes: SCO4993

33. iron (Fe+2) transport out via proton antiport
   Fe2+ [cytoplasm] + H+ [extracellular] -> Fe2+ [extracellular] + H+ [cytoplasm]
   Genes: SAP1_RS26120 or SAP1_RS38430 or SAP1_RS26120 or SAP1_RS38430

34. ferroxidase, EC 1.16.3.1
   4 Fe2+ + 4 H+ + O2 -> 2 H2O + 4 Fe3+  (cytoplasm)
   Genes: SCO3439 and SCO3440 and SCO6712

35. Potassium ABC transporter, EC 3.6.3.10, 3.6.3.12
   H2O [cytoplasm] + potassium [extracellular] + ATP [cytoplasm] -> potassium [cytoplasm] + ADP [cytoplasm] + H+ [cytoplasm] + Phosphate [cytoplasm]
   Genes: SAP1_RS05095 and SAP1_RS27580 and SAP1_RS05100 and SAP1_RS05105

36. potassium transport out via proton antiport
   H+ [extracellular] + potassium [cytoplasm] -> H+ [cytoplasm] + potassium [extracellular]
   Genes: SAP1_RS32385

37. potassium transport in via proton symport
   potassium [extracellular] + H+ [extracellular] -> H+ [cytoplasm] + potassium [cytoplasm]
   Genes: SAP1_RS22655

38. nickel (+2) transport in via permease (no H+)
   nickel [extracellular] -> nickel [cytoplasm]
   Genes: SAP1_RS32320 or SAP1_RS34225 or SAP1_RS10750 or SAP1_RS16165

39. nickle (Ni+2) transport out via proton antiport
   nickel [cytoplasm] + H+ [extracellular] -> nickel [extracellular] + H+ [cytoplasm]
   Genes: SAP1_RS26120 or SAP1_RS38430 or SAP1_RS26120 or SAP1_RS38430

40. nickel transport via ABC system (uptake)
   H2O [cytoplasm] + nickel [extracellular] + ATP [cytoplasm] -> nickel [cytoplasm] + ADP [cytoplasm] + H+ [cytoplasm] + Phosphate [cytoplasm]
   Genes: (SCO6451 and SAP1_RS14455 and SAP1_RS16390 and SAP1_RS15865 and SAP1_RS16400 and SAP1_RS29025 and SAP1_RS29020 and SAP1_RS14450 and SAP1_RS15860 and SAP1_RS16360 and SAP1_RS16485 and SAP1_RS16395 and SAP1_RS16490 and SAP1_RS14445) or SAP1_RS20205

41. nitrite transport in via proton symport, reversible
   H+ [extracellular] + Nitrite [extracellular] <-> H+ [cytoplasm] + Nitrite [cytoplasm]
   Genes: SAP1_RS26475

42. nitrate transport in via nitrite antiport
   Nitrite [cytoplasm] + Nitrate [extracellular] -> Nitrate [cytoplasm] + Nitrite [extracellular]
   Genes: SAP1_RS26475

43. zinc (Zn+2) transport out via proton antiport
   H+ [extracellular] + Zinc [cytoplasm] -> Zinc [extracellular] + H+ [cytoplasm]
   Genes: SAP1_RS26120 or SAP1_RS38430 or SAP1_RS26120 or SAP1_RS38430

44. zinc (Zn+2) transport via ABC system, EC 3.6.3.5
   H2O [cytoplasm] + Zinc [extracellular] + ATP [cytoplasm] -> H+ [cytoplasm] + Phosphate [cytoplasm] + Zinc [cytoplasm] + ADP [cytoplasm]
   Genes: (SCO0473 and SCO0475 and SAP1_RS33475) or (SAP1_RS29150 and SAP1_RS29145 and SAP1_RS29140)

Genes: SAP1_RS30985, SAP1_RS32385, SAP1_RS03595, SAP1_RS27580, SAP1_RS26120, SAP1_RS38430, SCO5964, SCO6320, SAP1_RS32320, SAP1_RS34225, SAP1_RS10750, SAP1_RS16165, SCO0494, SAP1_RS03510, SAP1_RS33475, SAP1_RS17215, SAP1_RS33470, SAP1_RS33465, SAP1_RS03515, SCO7399, SAP1_RS37140, SAP1_RS08350, SAP1_RS14580, SAP1_RS27415, SAP1_RS37890, SAP1_RS29380, SAP1_RS29385, SAP1_RS37185, SAP1_RS20080, SAP1_RS20980, SAP1_RS08325, SAP1_RS12390, SAP1_RS12395, SAP1_RS04840, SAP1_RS14575, SAP1_RS14570, SAP1_RS08355, SAP1_RS22095, SAP1_RS29425, SAP1_RS14585, SAP1_RS05100, SCO3439, SCO3440, SCO6712, SCO4993, SAP1_RS12990, SAP1_RS26625, SAP1_RS27045, SAP1_RS12740, SAP1_RS16400, SAP1_RS16075, SAP1_RS11505, SAP1_RS18175, SAP1_RS30505, SAP1_RS33750, SAP1_RS07480, SAP1_RS07485, SAP1_RS16780, SAP1_RS38120, SAP1_RS16355, SAP1_RS34955, SAP1_RS17250, SAP1_RS13535, SAP1_RS07200, SAP1_RS33010, SAP1_RS08300, SAP1_RS18825, SAP1_RS09125, SAP1_RS16485, SAP1_RS13675, SAP1_RS34590, SAP1_RS25125, SAP1_RS09210, SAP1_RS14445, SAP1_RS38140, SAP1_RS32520, SAP1_RS10380, SAP1_RS18285, SAP1_RS17815, SAP1_RS30550, SAP1_RS20530, SAP1_RS11250, SAP1_RS15560, SAP1_RS32405, SCO5924, SCO5925, SAP1_RS27285, SAP1_RS05095, SAP1_RS05105, SAP1_RS22655, SAP1_RS20205, SAP1_RS09115, SAP1_RS09120, SAP1_RS27875, SAP1_RS23830, SAP1_RS28945, SAP1_RS13840, SCO6451, SAP1_RS14455, SAP1_RS16390, SAP1_RS15865, SAP1_RS29025, SAP1_RS29020, SAP1_RS14450, SAP1_RS15860, SAP1_RS16360, SAP1_RS16395, SAP1_RS16490, SAP1_RS26475, SAP1_RS21085, SAP1_RS33095, SAP1_RS21080, SAP1_RS21075, SAP1_RS21070, SAP1_RS21065, SCO2428, SCO6815, SCO6816, SCO3276, SCO0473, SCO0475, SAP1_RS29150, SAP1_RS29145, SAP1_RS29140